Lactobacillus pobuzihii E100301 = KCTC 13174 (Tjmoutinho/Lactobacillus): Pyruvate metabolism
Organism: Ligilactobacillus pobuzihii E100301 = KCTC 13174
9 reactions and 16 genes.
The model file names no subsystems; reactions are grouped by the subsystem or pathway that their identifiers have in BiGG, VMH, KEGG or MetaCyc, so a group may be only a fragment of its pathway.

- 2 Cytochrome c3+ + D-Lactate <=> Pyruvate + 2 H+ + 2 Cytochrome c2+ in the cytosol. (R)-Lactate:ferricytochrome-c 2-oxidoreductase (EC 1.1.2.4), encoded by 1242253_._4_._peg_._1739 or 1242253_._4_._peg_._562.
- O2 + Phosphate + Pyruvate + H+ => CO2 + H2O2 + Acetylphosphate in the cytosol. Pyruvate:oxygen 2-oxidoreductase (phosphorylating) (EC 1.2.3.3), encoded by 1242253_._4_._peg_._100 or 1242253_._4_._peg_._528.
- H2O + ATP + Pyruvate => Phosphate + AMP + Phosphoenolpyruvate + 3 H+ in the cytosol. ATP:pyruvate,water phosphotransferase (EC 2.7.9.2), encoded by 1242253_._4_._peg_._1184 or 1242253_._4_._peg_._413.
- NAD + D-Lactate <=> NADH + Pyruvate + H+ in the cytosol. (R)-Lactate:NAD+ oxidoreductase (EC 1.1.1.28), encoded by (1242253_._4_._peg_._1739 or 1242253_._4_._peg_._562) or (1242253_._4_._peg_._1739 or 1242253_._4_._peg_._562).
- 2 Cytochrome c3+ + L-Lactate <=> Pyruvate + 2 H+ + 2 Cytochrome c2+ in the cytosol. (S)-Lactate:ferricytochrome-c 2-oxidoreductase (EC 1.1.2.3), encoded by 1242253_._4_._peg_._1187 or 1242253_._4_._peg_._675.
- Acetyl-CoA + Formate <=> CoA + Pyruvate in the cytosol. Acetyl-CoA:formate C-acetyltransferase (EC 2.3.1.54), encoded by (1242253_._4_._peg_._1053 or 1242253_._4_._peg_._1726) or (1242253_._4_._peg_._1052 or 1242253_._4_._peg_._1725).
- Oxaloacetate + H+ => CO2 + Pyruvate in the cytosol. oxaloacetate carboxy-lyase (pyruvate-forming) (EC 1.1.1.38, 1.1.1.40, 4.1.1.112), encoded by 1242253_._4_._peg_._233.
- NAD + L-Malate => NADH + CO2 + Pyruvate in the cytosol. (S)-malate:NAD+ oxidoreductase (decarboxylating) (EC 1.1.1.38, 1.1.1.39), encoded by 1242253_._4_._peg_._1782.
- L-Lactate <=> Formate + Acetaldehyde in the cytosol. (S)-lactate acetaldehyde-lyase (formate-forming) (EC 4.1.2.36), encoded by 1242253_._4_._peg_._1324 or 1242253_._4_._peg_._375.